Path2Models BMID000000141926: Butanoate metabolism
Organism: Mycobacterium sp. (strain KMS)
29 reactions and 104 genes.
The model assigns no subsystems; reactions are grouped by the KEGG pathway of their KEGG reaction, so a group may be only a fragment of its pathway. Arrows are two-way because the pipeline did not curate directions.

- H(+) + crotonoyl-CoA(4-) + FADH2 <=> H(+) + butanoyl-CoA + FAD in the intracellular. Butanoyl-CoA:oxygen 2-oxidoreductase (EC 1.3.3.6, 1.3.8.1, 1.3.8.7, 1.3.99.-, 1.3.99.2, 1.3.99.3), encoded by Mkms_0191 or Mkms_0107 or Mkms_0222 or Mkms_0223 or Mkms_1627 or Mkms_1946 or Mkms_3247 or Mkms_3808 or Mkms_3813 or Mkms_3817 or Mkms_4154 or Mkms_4391 or Mkms_3498.
- H(+) + NADH(2-) + crotonoyl-CoA(4-) <=> butanoyl-CoA + NAD(+) in the intracellular. Butanoyl-CoA:(acceptor) 2,3-oxidoreductase (EC 1.3.1.44, 1.3.8.1, 1.3.99.2), encoded by Mkms_0191 or Mkms_0107 or Mkms_0222 or Mkms_0223 or Mkms_1627 or Mkms_1946 or Mkms_3247 or Mkms_3498 or Mkms_3808 or Mkms_3813 or Mkms_3817 or Mkms_4154 or Mkms_4391.
- H(+) + NADH(2-) + butanoyl-CoA <=> butanal + CoA + NAD(+) in the intracellular. butanal:NAD+ oxidoreductase (CoA-acylating) (EC 1.2.1.10, 1.2.1.57), encoded by Mkms_4748 or Mkms_5834.
- H(+) + butanal + NADPH <=> butan-1-ol + NADP(+) in the intracellular. R03545 (EC 1.1.1.-), no gene assigned.
- H(+) + NADH(2-) + butanal <=> butan-1-ol + NAD(+) in the intracellular. R03544 (EC 1.1.1.-), no gene assigned.
- H(+) + NADH(2-) + acetoacetyl-CoA(4-) <=> (S)-3-hydroxybutanoyl-CoA(4-) + NAD(+) in the intracellular. (S)-3-Hydroxybutanoyl-CoA:NAD+ oxidoreductase (EC 1.1.1.157, 1.1.1.211, 1.1.1.35), encoded by Mkms_4579 or Mkms_0650.
- H2O + crotonoyl-CoA(4-) <=> (S)-3-hydroxybutanoyl-CoA(4-) in the intracellular. (S)-3-Hydroxybutanoyl-CoA hydro-lyase (EC 4.2.1.-, 4.2.1.116, 4.2.1.17, 4.2.1.55), encoded by Mkms_0628 or Mkms_0928 or Mkms_0994 or Mkms_0996 or Mkms_1818 or Mkms_1905 or Mkms_2134 or Mkms_2490 or Mkms_3696 or Mkms_4145 or Mkms_4230 or Mkms_4231 or Mkms_4395 or Mkms_4486 or Mkms_4518 or Mkms_4579 or Mkms_4695 or Mkms_4716 or Mkms_4769 or Mkms_5074 or MetaCyc_GH4X_190_MONOMER or MetaCyc_GH4X_1822_MONOMER or MetaCyc_GH4X_1823_MONOMER or MetaCyc_GH4X_1824_MONOMER or MetaCyc_GH4X_1826_MONOMER or MetaCyc_GH4X_1956_MONOMER or MetaCyc_GH4X_2726_MONOMER or MetaCyc_GH4X_2821_MONOMER or MetaCyc_GH4X_3295_MONOMER or MetaCyc_GH4X_3642_MONOMER or MetaCyc_GH4X_3870_MONOMER or MetaCyc_GH4X_3926_MONOMER or MetaCyc_GH4X_4529_MONOMER.
- (R)-3-hydroxybutanoyl-CoA(4-) <=> (S)-3-hydroxybutanoyl-CoA(4-) in the intracellular. (S)-3-Hydroxybutanoyl-CoA 3-epimerase (EC 5.1.2.3), encoded by Mkms_4579.
- H(+) + acetoacetyl-CoA(4-) + NADPH <=> (S)-3-hydroxybutanoyl-CoA(4-) + NADP(+) in the intracellular. (S)-3-Hydroxybutanoyl-CoA:NADP+ oxidoreductase (EC 1.1.1.157, 1.1.1.35), encoded by Mkms_0650 or Mkms_4579.
- 2 H(+) + succinate(2-) + NADPH <=> 4-oxobutanoate + H2O + NADP(+) in the intracellular. Succinate-semialdehyde:NADP+ oxidoreductase (EC 1.2.1.16, 1.2.1.79), encoded by Mkms_4419 or MetaCyc_GH4X_4461_MONOMER or MetaCyc_GH4X_2337_MONOMER.
- H(+) + crotonoyl-CoA(4-) + NADPH <=> butanoyl-CoA + NADP(+) in the intracellular. butanoyl-CoA:NADP+ 2,3-oxidoreductase (EC 1.3.1.86), encoded by MetaCyc_GH4X_194_MONOMER.
- acetyl-CoA(4-) + butyrate <=> butanoyl-CoA + acetate in the intracellular. Butanoyl-CoA:acetate CoA-transferase (EC 2.8.3.8), encoded by MetaCyc_GH4X_1395_MONOMER or MetaCyc_GH4X_1757_MONOMER.
- 2 H(+) + NADH(2-) + succinate(2-) <=> 4-oxobutanoate + H2O + NAD(+) in the intracellular. Succinate-semialdehyde:NAD+ oxidoreductase (EC 1.2.1.16, 1.2.1.24), encoded by Mkms_4419 or MetaCyc_GH4X_2337_MONOMER.
- (R)-3-hydroxybutanoate + NAD(+) <=> H(+) + NADH(2-) + acetoacetate in the intracellular. (R)-3-Hydroxybutanoate:NAD+ oxidoreductase (EC 1.1.1.30), encoded by Mkms_4787.
- acetoacetate + acetyl-CoA(4-) <=> (3S)-3-hydroxy-3-methylglutaryl-CoA(5-) in the intracellular. (S)-3-hydroxy-3-methylglutaryl-CoA acetoacetate-lyase (acetyl-CoA-forming) (EC 4.1.3.4), encoded by Mkms_1612 or MetaCyc_GH4X_1621_MONOMER.
- acetoacetate + succinyl-CoA(5-) <=> acetoacetyl-CoA(4-) + succinate(2-) in the intracellular. succinyl-CoA:acetoacetate CoA-transferase (EC 2.8.3.5), encoded by Mkms_1386 or Mkms_1387.
- CoA + acetoacetyl-CoA(4-) <=> 2 acetyl-CoA(4-) in the intracellular. Acetyl-CoA:acetyl-CoA C-acetyltransferase (EC 2.3.1.16, 2.3.1.9), encoded by Mkms_0251 or Mkms_1540 or Mkms_1805 or Mkms_1816 or Mkms_2836 or Mkms_3159 or Mkms_3286 or Mkms_3869 or Mkms_3938 or Mkms_4227 or Mkms_4411 or Mkms_4580 or Mkms_4724 or Mkms_4764 or Mkms_4776.
- CoA + pyruvate <=> acetyl-CoA(4-) + formate in the intracellular. Acetyl-CoA:formate C-acetyltransferase (EC 1.97.1.4, 2.3.1.54), encoded by Mkms_0644 or Mkms_1108 or Mkms_1109 or Mkms_1110 or Mkms_1266 or Mkms_3424 or Mkms_3697 or Mkms_3698 or Mkms_3699.
- H(+) + CO(2) + reduced ferredoxin + acetyl-CoA(4-) <=> CoA + oxidized ferredoxin + pyruvate in the intracellular. pyruvate:ferredoxin 2-oxidoreductase (CoA-acetylating) (EC 1.2.7.-, 1.2.7.1), encoded by Mkms_0644 or Mkms_1108 or Mkms_1109 or Mkms_1110 or Mkms_1266 or Mkms_3424 or Mkms_3697 or Mkms_3698 or Mkms_3699 or Mkms_4954.
- H(+) + 2 pyruvate <=> CO(2) + 2-acetyllactate in the intracellular. pyruvate:pyruvate acetaldehydetransferase (decarboxylating) (EC 2.2.1.6, 4.1.3.18), encoded by Mkms_1952 or Mkms_1953 or Mkms_2982 or MetaCyc_GH4X_1963_MONOMER or MetaCyc_GH4X_1964_MONOMER.
- H(+) + L-glutamate <=> CO(2) + 4-aminobutanoate in the intracellular. L-glutamate 1-carboxy-lyase (4-aminobutanoate-forming) (EC 4.1.1.15, 4.1.1.19), encoded by Mkms_1162 or MetaCyc_GH4X_1170_MONOMER.
- 4-oxobutanoate + L-glutamate <=> 4-aminobutanoate + 2-oxoglutarate in the intracellular. 4-aminobutanoate:2-oxoglutarate aminotransferase (EC 2.6.1.19), encoded by Mkms_2321 or MetaCyc_GH4X_2338_MONOMER.
- 4-oxobutanoate + L-alanine zwitterion <=> 4-aminobutanoate + pyruvate in the intracellular. 4-aminobutyrate transaminase (pyruvate dependent) (EC 2.6.1.-, 2.6.1.96), encoded by Mkms_2321.
- (R)-malate(2-) + NAD(+) <=> NADH(2-) + CO(2) + pyruvate in the intracellular. (R)-Malate:NAD+ oxidoreductase (decarboxylating) (EC 1.1.1.83), encoded by Mkms_2618.
- H(+) + NADH(2-) + (R)-acetoin <=> (R,R)-butane-2,3-diol + NAD(+) in the intracellular. (R,R)-Butane-2,3-diol:NAD+ oxidoreductase (EC 1.1.1.4), encoded by Mkms_0638.
- H(+) + NADH(2-) + butane-2,3-dione <=> (R)-acetoin + NAD(+) in the intracellular. (R)-Acetoin:NAD+ oxidoreductase (EC 1.1.1.303, 1.1.1.4, 1.1.1.5), encoded by Mkms_0638.
- diphosphate(3-) + acetoacetyl-CoA(4-) + AMP <=> CoA + acetoacetate + ATP in the intracellular. Acetoacetate:CoA ligase (AMP-forming) (EC 6.2.1.16), encoded by Mkms_4786.
- succinate(2-) + Ubiquinone <=> Ubiquinol + fumarate(2-) in the intracellular. Succinate:ubiquinone oxidoreductase (EC 1.3.5.1), encoded by Mkms_0262 or Mkms_0263 or Mkms_1244 or Mkms_1245 or Mkms_1246 or Mkms_1247.
- H2O + crotonoyl-CoA(4-) <=> (R)-3-hydroxybutanoyl-CoA(4-) in the intracellular. (3R)-3-Hydroxybutanoyl-CoA hydro-lyase (EC 1.1.1.36, 4.2.1.55), encoded by MetaCyc_GH4X_4270_MONOMER.